Sulfur metabolism in Arcobacter butzleri RM4018
Subsystem of AGORA2 Arcobacter butzleri RM4018, a genome-scale metabolic model of Arcobacter butzleri RM4018, version 2.01. It holds 5 reactions and 9 genes.

reaction | equation | compartment | EC | gene rule | PMID
APSRmq: Adenosine phosphosulfate reductase (Menaquinol) | Menaquinol 8 + Phosphoadenosine phosphosulfate → 2 H+ + Menaquinone 8 + adenosine 3,5-bismonophosphate(4-) + Sulfite | cytosol | 1.8.4.8 | 367737.4.peg.2113 | -
TSULST: Thiosulfate thiol sulfurtransferase | 2 Reduced glutathione + thiosulfate(2-) ⇌ Oxidized glutathione + Hydrogen sulfide + Sulfite | cytosol | - | g.1095.peg.1416 or g.1095.peg.5 or g.1095.peg.1999 | -
SADT2: Sulfate adenyltransferase | ATP + GTP + H2O + sulfate → 5-adenylyl sulfate(2-) + GDP + phosphate + Diphosphate | cytosol | 2.7.7.4 | 367737.4.peg.2114 or 367737.4.peg.2115 | -
PAAMOR: AMP,sulfite:thioredoxin-disulfide oxidoreductase(adenosine-5-phosphosulfate-forming) | H2O + Phosphoadenosine phosphosulfate + Reduced thioredoxin → AMP + 2 H+ + phosphate + Sulfite + Oxidized thioredoxin | cytosol | 1.8.4.10 | g.1095.peg.1495 and g.1095.peg.1495 | -
TRDRr: Thioredoxin reductase (EC 1.8.1.9) | H+ + NADPH + Oxidized thioredoxin ⇌ NADP+ + Reduced thioredoxin | cytosol | 1.8.1.9 | g.1095.peg.1016 or g.1095.peg.1195 | -